Biosynthesis of secondary metabolites - Listeria monocytogenes La111 (serotype 1/2a) (part 2 of 2)
KEGG pathway lmoe01110
Organism: Listeria monocytogenes La111 (serotype 1/2a) (Prokaryotes > Bacteria > Bacilli > Listeria)
Genes are placed on KEGG's reference pathway by orthology. The organism may not use every step.

Further reactions:
- trans,trans-Farnesyl diphosphate <=> all-trans-Heptaprenyl diphosphate. trans,trans-Farnesyl diphosphate + 4 Isopentenyl diphosphate <=> all-trans-Heptaprenyl diphosphate + 4 Diphosphate (R09247, EC 2.5.1.30). Catalysed by heptaprenyl diphosphate synthase component 1: BN418_2321; heptaprenyl diphosphate synthase component 2: BN418_2319.
- Acetyl-CoA <=> Malonyl-CoA. ATP + Acetyl-CoA + HCO3- <=> ADP + Orthophosphate + Malonyl-CoA (R00742, EC 6.4.1.2). Catalysed by acetyl-CoA carboxylase, biotin carboxylase subunit: BN418_1596; acetyl-CoA carboxylase carboxyl transferase subunit alpha: BN418_1840; acetyl-CoA carboxylase carboxyl transferase subunit beta: BN418_1842; acetyl-CoA carboxylase biotin carboxyl carrier protein: BN418_1595.
- cis-beta-D-Glucosyl-2-hydroxycinnamate <=> cis-2-Hydroxycinnamate. cis-beta-D-Glucosyl-2-hydroxycinnamate + H2O <=> cis-2-Hydroxycinnamate + D-Glucose (R04998, EC 3.2.1.21). Catalysed by beta-glucosidase: BN418_2066, BN418_3297; beta-glucosidase: BN418_0342, BN418_0421.
- Malonyl-CoA <=> Dodecanoyl-[acyl-carrier protein]. Malonyl-CoA + Acetyl-CoA <=> Dodecanoyl-[acyl-carrier protein] (R11671). Catalysed by 3-oxoacyl-[acyl-carrier protein] reductase: BN418_1639, BN418_2172; enoyl-[acyl-carrier protein] reductase I: BN418_1176.
- L-Aspartate <=> Oxaloacetate. L-Aspartate + 2-Oxoglutarate <=> Oxaloacetate + L-Glutamate (R00355, EC 2.6.1.1). Catalysed by aspartate aminotransferase: BN418_2279.
- Phosphoenolpyruvate + Glycerone <=> Pyruvate + Glycerone phosphate (R01012, EC 2.7.1.121). Catalysed by phosphoenolpyruvate---glycerone phosphotransferase subunit DhaK: BN418_0389, BN418_3185.
- sn-Glycerol 1-phosphate <=> Heptaprenylglyceryl phosphate. sn-Glycerol 1-phosphate + all-trans-Heptaprenyl diphosphate <=> Heptaprenylglyceryl phosphate + Diphosphate (R12699, EC 2.5.1.-). Catalysed by heptaprenylglyceryl phosphate synthase: BN418_2114.
- Heptaprenylglycerol <=> Diacetylheptaprenylglycerol. Heptaprenylglycerol + 2 Acetyl-CoA <=> Diacetylheptaprenylglycerol + 2 CoA (R12701, EC 2.3.1.-). Catalysed by heptaprenylglycerol acetyltransferase: BN418_2937.
- Pyruvate <=> Phosphoenolpyruvate. ATP + Pyruvate <=> ADP + Phosphoenolpyruvate (R00200, EC 2.7.1.40). Catalysed by pyruvate kinase: BN418_1838.
- Pyruvate <=> Acetyl-CoA. Pyruvate + CoA + NAD+ <=> Acetyl-CoA + CO2 + NADH + H+ (R00209, EC 1.2.1.104). Catalysed by pyruvate dehydrogenase E1 component subunit alpha: BN418_1269; pyruvate dehydrogenase E1 component subunit beta: BN418_1270; dihydrolipoyl dehydrogenase: BN418_1273, BN418_1610; pyruvate dehydrogenase E2 component (dihydrolipoyllysine-residue acetyltransferase): BN418_1272.
- L-Tyrosine <=> 3-(4-Hydroxyphenyl)pyruvate. L-Tyrosine + 2-Oxoglutarate <=> 3-(4-Hydroxyphenyl)pyruvate + L-Glutamate (R00734, EC 2.6.1.1, 2.6.1.9). Catalysed by aspartate aminotransferase: BN418_2279; histidinol-phosphate aminotransferase: BN418_2311.
- Dimethylallyl diphosphate <=> tRNA containing 6-isopentenyladenosine. Dimethylallyl diphosphate + tRNA adenine <=> Diphosphate + tRNA containing 6-isopentenyladenosine (R01122, EC 2.5.1.75). Catalysed by tRNA dimethylallyltransferase: BN418_1530.
- Dimethylallyl diphosphate <=> 1-Hydroxy-2-methyl-2-butenyl 4-diphosphate. Dimethylallyl diphosphate + 2 Oxidized ferredoxin + H2O <=> 1-Hydroxy-2-methyl-2-butenyl 4-diphosphate + 2 Reduced ferredoxin + 2 H+ (R08210, EC 1.17.7.4). Catalysed by 4-hydroxy-3-methylbut-2-en-1-yl diphosphate reductase: BN418_1704.
- Menaquinone <=> Menaquinol. Menaquinone + H+ + NADH <=> Menaquinol + NAD+ (R02964, EC 1.6.5.2). Catalysed by NAD(P)H dehydrogenase (quinone): BN418_2150; NAD(P)H dehydrogenase (quinone): BN418_0511.
- Phylloquinol <=> Phylloquinone. Phylloquinone + NADH + H+ <=> Phylloquinol + NAD+ (R03816, EC 1.6.5.2). Catalysed by NAD(P)H dehydrogenase (quinone): BN418_2150; NAD(P)H dehydrogenase (quinone): BN418_0511.
- (S)-2-Acetolactate <=> (R)-Acetoin. (S)-2-Acetolactate <=> (R)-Acetoin + CO2 (R02948, EC 4.1.1.5). Catalysed by acetolactate decarboxylase: BN418_2390.
- 2-Oxoglutarate <=> Succinyl-CoA. 2-Oxoglutarate + CoA + NAD+ <=> Succinyl-CoA + CO2 + NADH + H+ (R08549, EC 1.2.1.105). Catalysed by dihydrolipoyl dehydrogenase: BN418_1273, BN418_1610.
- L-Glutamate <=> 2-Oxoglutarate. 2 L-Glutamate + NADP+ <=> L-Glutamine + 2-Oxoglutarate + NADPH + H+ (R00114, EC 1.4.1.13). Catalysed by glutamate synthase (NADPH) small chain: BN418_2074.
- L-Glutamate <=> L-Glutamyl 5-phosphate. ATP + L-Glutamate <=> ADP + L-Glutamyl 5-phosphate (R00239, EC 2.7.2.11). Catalysed by glutamate 5-kinase: BN418_1494.
- L-Glutamate <=> N-Acetyl-L-glutamate. Acetyl-CoA + L-Glutamate <=> CoA + N-Acetyl-L-glutamate (R00259, EC 2.3.1.1). Catalysed by glutamate N-acetyltransferase / amino-acid N-acetyltransferase: BN418_1867.
- N-Acetyl-L-glutamate <=> N-Acetyl-L-glutamate 5-phosphate. ATP + N-Acetyl-L-glutamate <=> ADP + N-Acetyl-L-glutamate 5-phosphate (R02649, EC 2.7.2.8). Catalysed by acetylglutamate kinase: BN418_1866.
- Uroporphyrinogen I <=> Coproporphyrinogen I. Uroporphyrinogen I <=> Coproporphyrinogen I + 4 CO2 (R04972, EC 4.1.1.37). Catalysed by uroporphyrinogen decarboxylase: BN418_2662.
- Heme <=> Heme O. Heme + H2O + trans,trans-Farnesyl diphosphate <=> Heme O + Diphosphate (R07411, EC 2.5.1.141). Catalysed by heme o synthase: BN418_2474.
- Heme <=> 5-Oxo-delta-bilirubin. Heme + 5 Reduced acceptor + 4 Oxygen <=> 5-Oxo-delta-bilirubin + Fe2+ + Formaldehyde + 5 Acceptor + 4 H2O (R10468, EC 1.14.99.48). Catalysed by heme oxygenase (staphylobilin-producing): BN418_0554.
- 3-Phospho-D-glycerate <=> 3-Phospho-D-glyceroyl phosphate. ATP + 3-Phospho-D-glycerate <=> ADP + 3-Phospho-D-glyceroyl phosphate (R01512, EC 2.7.2.3). Catalysed by phosphoglycerate kinase: BN418_2909.
- 3-Phospho-D-glycerate <=> 3-Phosphonooxypyruvate. 3-Phospho-D-glycerate + NAD+ <=> 3-Phosphonooxypyruvate + NADH + H+ (R01513, EC 1.1.1.95). Catalysed by D-3-phosphoglycerate dehydrogenase / 2-oxoglutarate reductase: BN418_3348.
- L-Serine <=> Pyruvate. L-Serine <=> Pyruvate + Ammonia (R00220, EC 4.3.1.17, 4.3.1.19). Catalysed by L-serine dehydratase: BN418_2181, BN418_2182; threonine dehydratase: BN418_2387.
- O-Phospho-L-serine <=> 3-Phosphonooxypyruvate. O-Phospho-L-serine + 2-Oxoglutarate <=> 3-Phosphonooxypyruvate + L-Glutamate (R04173, EC 2.6.1.52). Catalysed by phosphoserine aminotransferase: BN418_3349.
- L-Cystathionine <=> L-Homocysteine. L-Cystathionine + H2O <=> L-Homocysteine + Ammonia + Pyruvate (R01286, EC 4.4.1.13). Catalysed by cysteine-S-conjugate beta-lyase: BN418_1988; cysteine-S-conjugate beta-lyase: BN418_2815.
- L-Homocysteine <=> L-Methionine. 5-Methyltetrahydrofolate + L-Homocysteine <=> Tetrahydrofolate + L-Methionine (R00946, EC 2.1.1.13). Catalysed by methionine synthase / methylenetetrahydrofolate reductase (NADH): BN418_1987.
- 2-(2'-Methylthio)ethylmalic acid <=> 3-(2'-Methylthio)ethylmalic acid (R08620, EC 4.2.1.170). Catalysed by 3-isopropylmalate/(R)-2-methylmalate dehydratase large subunit: BN418_2385.
- 2-Oxo-5-methylthiopentanoic acid <=> Homomethionine. 2-Oxo-5-methylthiopentanoic acid + L-Amino acid <=> Homomethionine + 2-Oxo acid (R08622, EC 2.6.1.-). Catalysed by branched-chain amino acid aminotransferase: BN418_1187.
- L-Homocysteine <=> L-Methionine. 5-Methyltetrahydropteroyltri-L-glutamate + L-Homocysteine <=> Tetrahydropteroyltri-L-glutamate + L-Methionine (R04405, EC 2.1.1.14). Catalysed by 5-methyltetrahydropteroyltriglutamate--homocysteine methyltransferase: BN418_1990.
- D-Glycerate <=> 2-Phospho-D-glycerate. D-Glycerate + ATP <=> 2-Phospho-D-glycerate + ADP (R08572, EC 2.7.1.165). Catalysed by glycerate 2-kinase: BN418_3237, BN418_3357.
- 2-Phospho-D-glycerate <=> 3-Phospho-D-glycerate (R01518, EC 5.4.2.11, 5.4.2.12). Catalysed by 2,3-bisphosphoglycerate-dependent phosphoglycerate mutase: BN418_2655; 2,3-bisphosphoglycerate-independent phosphoglycerate mutase: BN418_2907.
- Ammonia <=> Carbamoyl phosphate. ATP + Ammonia + HCO3- <=> ADP + Carbamoyl phosphate + H2O (R00150, EC 2.7.2.2). Catalysed by carbamate kinase: BN418_0041.
- Ammonia <=> L-Glutamine. L-Glutamine + H2O <=> L-Glutamate + Ammonia (R00256, EC 3.5.1.2, 6.3.5.5). Catalysed by carbamoyl-phosphate synthase large subunit: BN418_2207; carbamoyl-phosphate synthase small subunit: BN418_2208; phosphoribosylformylglycinamidine synthase subunit PurQ / glutaminase: BN418_2126.
- L-Proline <=> (S)-1-Pyrroline-5-carboxylate. L-Proline + NAD+ <=> (S)-1-Pyrroline-5-carboxylate + NADH + H+ (R01248, EC 1.5.1.2). Catalysed by pyrroline-5-carboxylate reductase: BN418_0448, BN418_1632.
- L-Proline <=> (S)-1-Pyrroline-5-carboxylate. L-Proline + NADP+ <=> (S)-1-Pyrroline-5-carboxylate + NADPH + H+ (R01251, EC 1.5.1.2). Catalysed by pyrroline-5-carboxylate reductase: BN418_0448, BN418_1632.
- ATP + Glycerol <=> ADP + sn-Glycerol 3-phosphate (R00847, EC 2.7.1.30). Catalysed by glycerol kinase: BN418_1247, BN418_1801.
- Links Glycerol and Glycerone. Glycerol + NAD+ <=> Glycerone + NADH + H+ (R01034, EC 1.1.1.6). Catalysed by glycerol dehydrogenase: BN418_0385.
- Phosphatidate <=> CDP-diacylglycerol. CTP + Phosphatidate <=> Diphosphate + CDP-diacylglycerol (R01799, EC 2.7.7.41). Catalysed by phosphatidate cytidylyltransferase: BN418_1552.
- Phosphatidate <=> 1-Acyl-sn-glycerol 3-phosphate. Phosphatidate + CoA <=> 1-Acyl-sn-glycerol 3-phosphate + Acyl-CoA (R02241, EC 2.3.1.51). Catalysed by 1-acyl-sn-glycerol-3-phosphate acyltransferase: BN418_1945.
- Phosphatidylcholine <=> 1,2-Diacyl-sn-glycerol. Phosphatidylcholine + H2O <=> 1,2-Diacyl-sn-glycerol + Choline phosphate (R01312, EC 3.1.4.3). Catalysed by phospholipase C: BN418_0216.
- 1,2-Diacyl-sn-glycerol <=> Phosphatidate. ATP + 1,2-Diacyl-sn-glycerol <=> ADP + Phosphatidate (R02240, EC 2.7.1.107). Catalysed by diacylglycerol kinase (ATP): BN418_2104.
- Phosphatidylethanolamine <=> 1,2-Diacyl-sn-glycerol. Phosphatidylethanolamine + H2O <=> 1,2-Diacyl-sn-glycerol + Ethanolamine phosphate (R02052, EC 3.1.4.3). Catalysed by phospholipase C: BN418_0216.
- ADP <=> ATP. ATP + NDP <=> ADP + Nucleoside triphosphate (R00331, EC 2.7.4.6). Catalysed by nucleoside-diphosphate kinase: BN418_2317.
- L-Glutamate 5-semialdehyde <=> L-Glutamyl 5-phosphate. L-Glutamate 5-semialdehyde + Orthophosphate + NADP+ <=> L-Glutamyl 5-phosphate + NADPH + H+ (R03313, EC 1.2.1.41). Catalysed by glutamate-5-semialdehyde dehydrogenase: BN418_1493.
- N-Acetyl-L-glutamate 5-semialdehyde <=> N-Acetyl-L-glutamate 5-phosphate. N-Acetyl-L-glutamate 5-semialdehyde + Orthophosphate + NADP+ <=> N-Acetyl-L-glutamate 5-phosphate + NADPH + H+ (R03443, EC 1.2.1.38). Catalysed by N-acetyl-gamma-glutamyl-phosphate reductase: BN418_1868.
- sn-Glycerol 3-phosphate <=> Glycerone phosphate. sn-Glycerol 3-phosphate + NAD+ <=> Glycerone phosphate + NADH + H+ (R00842, EC 1.1.1.94). Catalysed by glycerol-3-phosphate dehydrogenase (NAD(P)+): BN418_2325.
- sn-Glycerol 3-phosphate <=> Glycerone phosphate. sn-Glycerol 3-phosphate + NADP+ <=> Glycerone phosphate + NADPH + H+ (R00844, EC 1.1.1.94). Catalysed by glycerol-3-phosphate dehydrogenase (NAD(P)+): BN418_2325.
- sn-Glycerol 3-phosphate <=> Glycerone phosphate. sn-Glycerol 3-phosphate + FAD <=> Glycerone phosphate + FADH2 (R00848, EC 1.1.5.3). Catalysed by glycerol-3-phosphate dehydrogenase: BN418_1529.
- sn-Glycerol 3-phosphate <=> 1-Acyl-sn-glycerol 3-phosphate. Acyl phosphate + sn-Glycerol 3-phosphate <=> 1-Acyl-sn-glycerol 3-phosphate + Orthophosphate (R12241, EC 2.3.1.275). Catalysed by acyl phosphate:glycerol-3-phosphate acyltransferase: BN418_1519.
- D-Ribulose 5-phosphate <=> D-Xylulose 5-phosphate (R01529, EC 5.1.3.1). Catalysed by ribulose-phosphate 3-epimerase: BN418_0570, BN418_0577, BN418_0849, BN418_2187, BN418_3141, BN418_3144.
- 2-Polyprenyl-6-methoxy-1,4-benzoquinone <=> 2-Polyprenyl-3-methyl-6-methoxy-1,4-benzoquinone. 2-Polyprenyl-6-methoxy-1,4-benzoquinone + S-Adenosyl-L-methionine <=> 2-Polyprenyl-3-methyl-6-methoxy-1,4-benzoquinone + S-Adenosyl-L-homocysteine (R08774). Catalysed by demethylmenaquinone methyltransferase / 2-methoxy-6-polyprenyl-1,4-benzoquinol methylase: BN418_2320.
- D-Fructose 6-phosphate <=> D-Fructose 1,6-bisphosphate. ATP + D-Fructose 6-phosphate <=> ADP + D-Fructose 1,6-bisphosphate (R00756, EC 2.7.1.11). Catalysed by 6-phosphofructokinase 1: BN418_1839.
- D-Fructose 1,6-bisphosphate <=> Glycerone phosphate + D-Glyceraldehyde 3-phosphate (R01068, EC 4.1.2.13). Catalysed by fructose-bisphosphate aldolase, class II: BN418_0401, BN418_2571, BN418_2572.
- D-Glyceraldehyde 3-phosphate <=> Glycerone phosphate (R01015, EC 5.3.1.1). Catalysed by triosephosphate isomerase (TIM): BN418_0387, BN418_2908.
- D-Glyceraldehyde 3-phosphate <=> 3-Phospho-D-glyceroyl phosphate. D-Glyceraldehyde 3-phosphate + Orthophosphate + NAD+ <=> 3-Phospho-D-glyceroyl phosphate + NADH + H+ (R01061, EC 1.2.1.12). Catalysed by glyceraldehyde 3-phosphate dehydrogenase (phosphorylating): BN418_2910.
- D-Glyceraldehyde 3-phosphate + D-Fructose 6-phosphate <=> D-Erythrose 4-phosphate + D-Xylulose 5-phosphate. D-Fructose 6-phosphate + D-Glyceraldehyde 3-phosphate <=> D-Erythrose 4-phosphate + D-Xylulose 5-phosphate (R01067, EC 2.2.1.1). Catalysed by transketolase: BN418_0382, BN418_0383, BN418_1245, BN418_1246, BN418_1541, BN418_3142.
- D-Glyceraldehyde 3-phosphate + Sedoheptulose 7-phosphate <=> D-Xylulose 5-phosphate + D-Ribose 5-phosphate. Sedoheptulose 7-phosphate + D-Glyceraldehyde 3-phosphate <=> D-Ribose 5-phosphate + D-Xylulose 5-phosphate (R01641, EC 2.2.1.1). Catalysed by transketolase: BN418_0382, BN418_0383, BN418_1245, BN418_1246, BN418_1541, BN418_3142.
- D-Ribose 5-phosphate <=> 5-Phospho-alpha-D-ribose 1-diphosphate. ATP + D-Ribose 5-phosphate <=> AMP + 5-Phospho-alpha-D-ribose 1-diphosphate (R01049, EC 2.7.6.1). Catalysed by ribose-phosphate pyrophosphokinase: BN418_0209, BN418_0582.
- D-Ribose 5-phosphate <=> D-Ribulose 5-phosphate (R01056, EC 5.3.1.6). Catalysed by ribose 5-phosphate isomerase A: BN418_1183; ribose 5-phosphate isomerase B: BN418_0386, BN418_0569, BN418_0850, BN418_3145, BN418_3158.
- D-Glyceraldehyde 3-phosphate + Sedoheptulose 7-phosphate <=> D-Erythrose 4-phosphate + D-Fructose 6-phosphate. Sedoheptulose 7-phosphate + D-Glyceraldehyde 3-phosphate <=> D-Erythrose 4-phosphate + D-Fructose 6-phosphate (R08575, EC 2.2.1.2). Catalysed by transaldolase: BN418_0384, BN418_3247.
- D-Fructose 6-phosphate <=> D-Fructose 1,6-bisphosphate. D-Fructose 1,6-bisphosphate + H2O <=> D-Fructose 6-phosphate + Orthophosphate (R00762, EC 3.1.3.11). Catalysed by fructose-1,6-bisphosphatase III: BN418_0981.
- L-2-Aminoadipate <=> 2-Oxoadipate. L-2-Aminoadipate + 2-Oxoglutarate <=> 2-Oxoadipate + L-Glutamate (R01939, EC 2.6.1.39). Catalysed by 2-aminoadipate transaminase: BN418_2525.
- 2-Oxoadipate <=> Glutaryl-CoA. 2-Oxoadipate + CoA + NAD+ <=> Glutaryl-CoA + CO2 + NADH + H+ (R01933, EC 1.2.1.-). Catalysed by dihydrolipoyl dehydrogenase: BN418_1273, BN418_1610.
- Indole <=> L-Tryptophan. L-Serine + Indole <=> L-Tryptophan + H2O (R00674, EC 4.2.1.20). Catalysed by tryptophan synthase alpha chain: BN418_1918; tryptophan synthase beta chain: BN418_1919.
- 2,3,4,5-Tetrahydrodipicolinate <=> N-Acetyl-L-2-amino-6-oxopimelate. 2,3,4,5-Tetrahydrodipicolinate + Acetyl-CoA + H2O <=> N-Acetyl-L-2-amino-6-oxopimelate + CoA (R04364, EC 2.3.1.89). Catalysed by tetrahydrodipicolinate N-acetyltransferase: BN418_1222.
- Shikimate <=> 3-Dehydroshikimate. Shikimate + NAD+ <=> 3-Dehydroshikimate + NADH + H+ (R06847, EC 1.1.1.282). Catalysed by quinate/shikimate dehydrogenase: BN418_0563.
- L-Arginine <=> L-Citrulline. L-Arginine + H2O <=> L-Citrulline + Ammonia (R00552, EC 3.5.3.6). Catalysed by arginine deiminase: BN418_0045.
- Agmatine <=> N-Carbamoylputrescine. Agmatine + H2O <=> N-Carbamoylputrescine + Ammonia (R01416, EC 3.5.3.12). Catalysed by agmatine deiminase: BN418_0040, BN418_0042.
- Prephenate <=> 3-(4-Hydroxyphenyl)pyruvate. Prephenate + NAD+ <=> 3-(4-Hydroxyphenyl)pyruvate + CO2 + NADH + H+ (R01728, EC 1.3.1.12). Catalysed by prephenate dehydrogenase: BN418_2310.
- Isocitrate <=> Oxalosuccinate. Isocitrate + NADP+ <=> Oxalosuccinate + NADPH + H+ (R01899, EC 1.1.1.42). Catalysed by isocitrate dehydrogenase: BN418_1834.
- Oxalosuccinate <=> 2-Oxoglutarate. Oxalosuccinate <=> 2-Oxoglutarate + CO2 (R00268, EC 1.1.1.42). Catalysed by isocitrate dehydrogenase: BN418_1834.
- (S)-Malate <=> Fumarate. (S)-Malate <=> Fumarate + H2O (R01082, EC 4.2.1.2). Catalysed by fumarate hydratase, class II: BN418_2676.
- D-Glucose 1-phosphate <=> alpha-D-Glucose 6-phosphate (R00959, EC 5.4.2.2). Catalysed by phosphoglucomutase: BN418_2931.
- alpha-D-Glucose 6-phosphate <=> beta-D-Glucose 6-phosphate (R02739, EC 5.3.1.9). Catalysed by glucose-6-phosphate isomerase: BN418_2812.
- beta-D-Glucose 6-phosphate <=> D-Glucono-1,5-lactone 6-phosphate. beta-D-Glucose 6-phosphate + NADP+ <=> D-Glucono-1,5-lactone 6-phosphate + NADPH + H+ (R02736, EC 1.1.1.363, 1.1.1.49). Catalysed by glucose-6-phosphate 1-dehydrogenase: BN418_2371.
- D-Glucono-1,5-lactone 6-phosphate <=> 6-Phospho-D-gluconate. D-Glucono-1,5-lactone 6-phosphate + H2O <=> 6-Phospho-D-gluconate (R02035, EC 3.1.1.31). Catalysed by 6-phosphogluconolactonase: BN418_0640.
- 6-Phospho-D-gluconate <=> D-Ribulose 5-phosphate. 6-Phospho-D-gluconate + NADP+ <=> D-Ribulose 5-phosphate + CO2 + NADPH + H+ (R01528, EC 1.1.1.44). Catalysed by 6-phosphogluconate dehydrogenase: BN418_1619.
- 6-Phospho-D-gluconate <=> D-Ribulose 5-phosphate. 6-Phospho-D-gluconate + NAD+ <=> D-Ribulose 5-phosphate + CO2 + NADH + H+ (R10221, EC 1.1.1.343). Catalysed by 6-phosphogluconate dehydrogenase: BN418_1619.
- beta-D-Glucose 6-phosphate <=> D-Glucono-1,5-lactone 6-phosphate. beta-D-Glucose 6-phosphate + NAD+ <=> D-Glucono-1,5-lactone 6-phosphate + NADH + H+ (R10907, EC 1.1.1.363). Catalysed by glucose-6-phosphate 1-dehydrogenase: BN418_2371.
- alpha-D-Glucose 6-phosphate <=> beta-D-Fructose 6-phosphate (R02740, EC 5.3.1.9). Catalysed by glucose-6-phosphate isomerase: BN418_2812.
- alpha-D-Glucose 6-phosphate <=> D-Fructose 6-phosphate (R13199, EC 5.3.1.9). Catalysed by glucose-6-phosphate isomerase: BN418_2812.
- D-Glucose 1-phosphate <=> D-Glucose 6-phosphate (R08639, EC 5.4.2.2). Catalysed by phosphoglucomutase: BN418_2931.
- D-Glucose 6-phosphate <=> D-Glucose. ATP + D-Glucose <=> ADP + D-Glucose 6-phosphate (R00299, EC 2.7.1.2). Catalysed by glucokinase: BN418_1578.
- D-Glucose 6-phosphate <=> D-Fructose 6-phosphate (R00771, EC 5.3.1.9). Catalysed by glucose-6-phosphate isomerase: BN418_2812.
- 1D-myo-Inositol 3-phosphate <=> myo-Inositol. 1D-myo-Inositol 3-phosphate + H2O <=> myo-Inositol + Orthophosphate (R01187, EC 3.1.3.25). Catalysed by myo-inositol-1(or 4)-monophosphatase: BN418_1284.
- Starch <=> Maltose + Dextrin. Starch <=> Dextrin + Maltose (R02112, EC 3.2.1.133). Catalysed by cyclomaltodextrinase / maltogenic alpha-amylase / neopullulanase: BN418_2559.
- Maltodextrin <=> Maltose. Maltodextrin + H2O <=> Maltose (R11262, EC 3.2.1.133). Catalysed by cyclomaltodextrinase / maltogenic alpha-amylase / neopullulanase: BN418_2559.
- L-Homoserine <=> O-Succinyl-L-homoserine. Succinyl-CoA + L-Homoserine <=> CoA + O-Succinyl-L-homoserine (R01777, EC 2.3.1.46). Catalysed by homoserine O-acetyltransferase/O-succinyltransferase: BN418_0692.
- O-Succinyl-L-homoserine <=> Succinate + L-Cystathionine. O-Succinyl-L-homoserine + L-Cysteine <=> L-Cystathionine + Succinate (R03260, EC 2.5.1.48). Catalysed by cystathionine gamma-synthase: BN418_1989.
- L-Threonine <=> 2-Oxobutanoate. L-Threonine <=> 2-Oxobutanoate + Ammonia (R00996, EC 4.3.1.19). Catalysed by threonine dehydratase: BN418_2387.
- Fe-coproporphyrin III <=> Coproporphyrin III. Fe-coproporphyrin III + 2 H+ <=> Coproporphyrin III + Fe2+ (R11329, EC 4.99.1.9). Catalysed by protoporphyrin/coproporphyrin ferrochelatase: BN418_2661.
- Aminofructose 6-phosphate <=> Iminoerythrose 4-phosphate. Aminofructose 6-phosphate + D-Ribose 5-phosphate <=> Iminoerythrose 4-phosphate + Sedoheptulose 7-phosphate (R06590, EC 2.2.1.1). Catalysed by transketolase: BN418_0382, BN418_0383, BN418_1245, BN418_1246, BN418_1541, BN418_3142.
- AMP <=> ADP. ATP + AMP <=> 2 ADP (R00127, EC 2.7.4.3). Catalysed by adenylate kinase: BN418_3092.
- IMP <=> 1-(5'-Phosphoribosyl)-5-formamido-4-imidazolecarboxamide. IMP + H2O <=> 1-(5'-Phosphoribosyl)-5-formamido-4-imidazolecarboxamide (R01127, EC 3.5.4.10). Catalysed by phosphoribosylaminoimidazolecarboxamide formyltransferase / IMP cyclohydrolase: BN418_2119.
- IMP <=> Xanthosine 5'-phosphate. IMP + NAD+ + H2O <=> Xanthosine 5'-phosphate + NADH + H+ (R01130, EC 1.1.1.205). Catalysed by IMP dehydrogenase: BN418_0141, BN418_3266.
- Xanthosine 5'-phosphate <=> Xanthine. Xanthosine 5'-phosphate + Diphosphate <=> Xanthine + 5-Phospho-alpha-D-ribose 1-diphosphate (R02142, EC 2.4.2.22, 2.4.2.8). Catalysed by xanthine phosphoribosyltransferase: BN418_2266; bifunctional protein TilS/HprT: BN418_0231.
- Xanthosine <=> Xanthine. Xanthosine + Orthophosphate <=> Xanthine + alpha-D-Ribose 1-phosphate (R02297, EC 2.4.2.1). Catalysed by purine-nucleoside phosphorylase: BN418_2343; purine-nucleoside phosphorylase: BN418_2233.
- L-Asparagine <=> L-Aspartate. L-Asparagine + H2O <=> L-Aspartate + Ammonia (R00485, EC 3.5.1.1). Catalysed by L-asparaginase: BN418_2329.
- L-Asparagine <=> L-Aspartate. ATP + L-Aspartate + L-Glutamine + H2O <=> AMP + Diphosphate + L-Asparagine + L-Glutamate (R00578, EC 6.3.5.4). Catalysed by asparagine synthase (glutamine-hydrolysing): BN418_1967.
- (S)-Lactate <=> Pyruvate. (S)-Lactate + NAD+ <=> Pyruvate + NADH + H+ (R00703, EC 1.1.1.27). Catalysed by L-lactate dehydrogenase: BN418_0221, BN418_1797, BN418_1973.
- Ethanol <=> Acetaldehyde. Ethanol + NAD+ <=> Acetaldehyde + NADH + H+ (R00754, EC 1.1.1.1). Catalysed by acetaldehyde dehydrogenase / alcohol dehydrogenase: BN418_1925.
- L-Leucine <=> 4-Methyl-2-oxopentanoate. L-Leucine + 2-Oxoglutarate <=> 4-Methyl-2-oxopentanoate + L-Glutamate (R01090, EC 2.6.1.42). Catalysed by branched-chain amino acid aminotransferase: BN418_1187.
- alpha-D-Glucose <=> beta-D-Glucose (R01602, EC 5.1.3.3). Catalysed by aldose 1-epimerase: BN418_2933.
- beta-D-Glucose <=> beta-D-Glucose 6-phosphate. ATP + beta-D-Glucose <=> ADP + beta-D-Glucose 6-phosphate (R01600, EC 2.7.1.2). Catalysed by glucokinase: BN418_1578.
- Apo-[acyl-carrier protein] <=> Acyl-carrier protein. CoA + Apo-[acyl-carrier protein] <=> Adenosine 3',5'-bisphosphate + Acyl-carrier protein (R01625, EC 2.7.8.7). Catalysed by holo-[acyl-carrier protein] synthase: BN418_1071.
- alpha-D-Glucose <=> alpha-D-Glucose 6-phosphate. ATP + alpha-D-Glucose <=> ADP + alpha-D-Glucose 6-phosphate (R01786, EC 2.7.1.2). Catalysed by glucokinase: BN418_1578.
- N-Acetylornithine <=> N-Acetyl-L-glutamate 5-semialdehyde. N-Acetylornithine + 2-Oxoglutarate <=> N-Acetyl-L-glutamate 5-semialdehyde + L-Glutamate (R02283, EC 2.6.1.11). Catalysed by acetylornithine/N-succinyldiaminopimelate aminotransferase: BN418_1865.
- Prunasin <=> Mandelonitrile. Prunasin + H2O <=> Mandelonitrile + D-Glucose (R02558, EC 3.2.1.21). Catalysed by beta-glucosidase: BN418_2066, BN418_3297; beta-glucosidase: BN418_0342, BN418_0421.
- N6-Acetyl-LL-2,6-diaminoheptanedioate <=> LL-2,6-Diaminoheptanedioate. N6-Acetyl-LL-2,6-diaminoheptanedioate + H2O <=> Acetate + LL-2,6-Diaminoheptanedioate (R02733, EC 3.5.1.47). Catalysed by N-acetyldiaminopimelate deacetylase: BN418_1223.
- Prunasin <=> Amygdalin. Prunasin + D-Glucose <=> Amygdalin + H2O (R02985, EC 3.2.1.21). Catalysed by beta-glucosidase: BN418_2066, BN418_3297; beta-glucosidase: BN418_0342, BN418_0421.
- Links (S)-2-Methylbutanoyl-CoA and CoA. (S)-2-Methylbutanoyl-CoA + Enzyme N6-(dihydrolipoyl)lysine <=> CoA + [Dihydrolipoyllysine-residue (2-methylpropanoyl)transferase] S-(2-methylbutanoyl)dihydrolipoyllysine (R03174, EC 2.3.1.168). Catalysed by 2-oxoisovalerate dehydrogenase E2 component (dihydrolipoyl transacylase): BN418_1616.
- 5-Phosphoribosylamine <=> 5'-Phosphoribosylglycinamide. ATP + 5-Phosphoribosylamine + Glycine <=> ADP + Orthophosphate + 5'-Phosphoribosylglycinamide (R04144, EC 6.3.4.13). Catalysed by phosphoribosylamine---glycine ligase: BN418_2118.
- 5'-Phosphoribosylglycinamide <=> 5'-Phosphoribosyl-N-formylglycinamide. 10-Formyltetrahydrofolate + 5'-Phosphoribosylglycinamide <=> Tetrahydrofolate + 5'-Phosphoribosyl-N-formylglycinamide (R04325, EC 2.1.2.2). Catalysed by phosphoribosylglycinamide formyltransferase 1: BN418_2120.
- 5'-Phosphoribosyl-N-formylglycinamide <=> 2-(Formamido)-N1-(5'-phosphoribosyl)acetamidine. ATP + 5'-Phosphoribosyl-N-formylglycinamide + L-Glutamine + H2O <=> ADP + Orthophosphate + 2-(Formamido)-N1-(5'-phosphoribosyl)acetamidine + L-Glutamate (R04463, EC 6.3.5.3). Catalysed by phosphoribosylformylglycinamidine synthase subunit PurS: BN418_2127; phosphoribosylformylglycinamidine synthase subunit PurQ / glutaminase: BN418_2126; phosphoribosylformylglycinamidine synthase subunit PurL: BN418_2125.
- 2-(Formamido)-N1-(5'-phosphoribosyl)acetamidine <=> Aminoimidazole ribotide. ATP + 2-(Formamido)-N1-(5'-phosphoribosyl)acetamidine <=> ADP + Orthophosphate + Aminoimidazole ribotide (R04208, EC 6.3.3.1). Catalysed by phosphoribosylformylglycinamidine cyclo-ligase: BN418_2122.
- Aminoimidazole ribotide <=> 5-Carboxyamino-1-(5-phospho-D-ribosyl)imidazole. ATP + Aminoimidazole ribotide + HCO3- <=> ADP + Orthophosphate + 5-Carboxyamino-1-(5-phospho-D-ribosyl)imidazole (R07404, EC 6.3.4.18). Catalysed by 5-(carboxyamino)imidazole ribonucleotide synthase: BN418_2130.
- 5-Carboxyamino-1-(5-phospho-D-ribosyl)imidazole <=> 1-(5-Phospho-D-ribosyl)-5-amino-4-imidazolecarboxylate (R07405, EC 5.4.99.18). Catalysed by 5-(carboxyamino)imidazole ribonucleotide mutase: BN418_2131.
- 1-(5-Phospho-D-ribosyl)-5-amino-4-imidazolecarboxylate <=> 1-(5'-Phosphoribosyl)-5-amino-4-(N-succinocarboxamide)-imidazole. ATP + 1-(5-Phospho-D-ribosyl)-5-amino-4-imidazolecarboxylate + L-Aspartate <=> ADP + Orthophosphate + 1-(5'-Phosphoribosyl)-5-amino-4-(N-succinocarboxamide)-imidazole (R04591, EC 6.3.2.6). Catalysed by phosphoribosylaminoimidazole-succinocarboxamide synthase: BN418_2128.
- 1-(5'-Phosphoribosyl)-5-amino-4-(N-succinocarboxamide)-imidazole <=> 1-(5'-Phosphoribosyl)-5-amino-4-imidazolecarboxamide. 1-(5'-Phosphoribosyl)-5-amino-4-(N-succinocarboxamide)-imidazole <=> Fumarate + 1-(5'-Phosphoribosyl)-5-amino-4-imidazolecarboxamide (R04559, EC 4.3.2.2). Catalysed by adenylosuccinate lyase: BN418_2129.
- 1-(5'-Phosphoribosyl)-5-amino-4-imidazolecarboxamide <=> 1-(5'-Phosphoribosyl)-5-formamido-4-imidazolecarboxamide. 10-Formyltetrahydrofolate + 1-(5'-Phosphoribosyl)-5-amino-4-imidazolecarboxamide <=> Tetrahydrofolate + 1-(5'-Phosphoribosyl)-5-formamido-4-imidazolecarboxamide (R04560, EC 2.1.2.3). Catalysed by phosphoribosylaminoimidazolecarboxamide formyltransferase / IMP cyclohydrolase: BN418_2119.
- N6-Acetyl-LL-2,6-diaminoheptanedioate <=> N-Acetyl-L-2-amino-6-oxopimelate. N6-Acetyl-LL-2,6-diaminoheptanedioate + 2-Oxoglutarate <=> N-Acetyl-L-2-amino-6-oxopimelate + L-Glutamate (R04467, EC 2.6.1.-). Catalysed by aminotransferase: BN418_1217.
- 2-Octaprenyl-6-methoxy-1,4-benzoquinone <=> 2-Octaprenyl-3-methyl-6-methoxy-1,4-benzoquinone. 2-Octaprenyl-6-methoxy-1,4-benzoquinone + S-Adenosyl-L-methionine <=> 2-Octaprenyl-3-methyl-6-methoxy-1,4-benzoquinone + S-Adenosyl-L-homocysteine (R04990). Catalysed by demethylmenaquinone methyltransferase / 2-methoxy-6-polyprenyl-1,4-benzoquinol methylase: BN418_2320.
- Links Sinigrin and Sinigrin-6-phosphate. Sinigrin + Protein N(pi)-phospho-L-histidine <=> Sinigrin-6-phosphate + Protein histidine (R13791, EC 2.7.1.-). Catalysed by beta-glucoside PTS system EIICBA component: BN418_0852, BN418_3287.
- UDP-glucose <=> D-Glucose 1-phosphate. UTP + D-Glucose 1-phosphate <=> Diphosphate + UDP-glucose (R00289, EC 2.7.7.9). Catalysed by UTP--glucose-1-phosphate uridylyltransferase: BN418_1296.
- D-Fructose <=> D-Fructose 6-phosphate. ATP + D-Fructose <=> ADP + D-Fructose 6-phosphate (R00760, EC 2.7.1.4). Catalysed by fructokinase: BN418_0949.
- Sucrose <=> D-Fructose. Sucrose + H2O <=> D-Fructose + D-Glucose (R00801, EC 3.2.1.20). Catalysed by alpha-glucosidase: BN418_0192.
- Enzyme N6-(dihydrolipoyl)lysine + NAD+ <=> Enzyme N6-(lipoyl)lysine + NADH + H+ (R07618, EC 1.8.1.4). Catalysed by dihydrolipoyl dehydrogenase: BN418_1273, BN418_1610.
- Sinigrin-6-phosphate + H2O <=> Allyl isothiocyanate + Sulfate + D-Glucose 6-phosphate (R13792, EC 3.2.1.86). Catalysed by 6-phospho-beta-glucosidase: BN418_0020, BN418_0294, BN418_0305, BN418_0341, BN418_0352, BN418_0353, BN418_0853, BN418_1115, BN418_3286.

Other genes on the map:
- BN418_2246: phosphate dikinase [K01006; EC 2.7.9.1]
- BN418_2176: Phosphate acyltransferase [K03621; EC 2.3.1.274]

Modules complete in this genome:
- Cysteine biosynthesis, serine => cysteine (M00021)
- Tryptophan biosynthesis, chorismate => tryptophan (M00023)
- C10-C20 isoprenoid biosynthesis, bacteria (M00364)
- Histidine biosynthesis, PRPP => histidine (M00026)
- Menaquinone biosynthesis, chorismate (+ polyprenyl-PP) => menaquinol (M00116)
- Threonine biosynthesis, aspartate => homoserine => threonine (M00018)
- C5 isoprenoid biosynthesis, non-mevalonate pathway (M00096)
- Leucine biosynthesis, 2-oxoisovalerate => 2-oxoisocaproate (M00432)
- dTDP-L-Rha biosynthesis, Glc-1P => dTDP-L-Rha (M00793)

Related pathways:
- Glycolysis / Gluconeogenesis; Citrate cycle (TCA cycle); Pentose phosphate pathway; Ubiquinone and other terpenoid-quinone biosynthesis; Arginine biosynthesis; Purine metabolism; Alanine, aspartate and glutamate metabolism; Glycine, serine and threonine metabolism; Monobactam biosynthesis; Cysteine and methionine metabolism; Valine, leucine and isoleucine degradation; Valine, leucine and isoleucine biosynthesis; Lysine biosynthesis; Carbapenem biosynthesis; Histidine metabolism; Tryptophan metabolism; Phenylalanine, tyrosine and tryptophan biosynthesis; Novobiocin biosynthesis; Cyanoamino acid metabolism; Starch and sucrose metabolism; Streptomycin biosynthesis; Polyketide sugar unit biosynthesis; Acarbose and validamycin biosynthesis; Glycerophospholipid metabolism; Glyoxylate and dicarboxylate metabolism; Butanoate metabolism; Riboflavin metabolism; Pantothenate and CoA biosynthesis; Porphyrin metabolism; Terpenoid backbone biosynthesis; Carotenoid biosynthesis; Biosynthesis of various plant secondary metabolites
